Degradation of aromatic compounds - Microlunatus phosphovorus
KEGG pathway mph01220
Organism: Microlunatus phosphovorus (Prokaryotes > Bacteria > Actinomycetota > Microlunatus)
Genes are placed on KEGG's reference pathway by orthology. The organism may not use every step.
Class: Pathway map

Microorganisms are known to be capable of degrading diverse chemical substances including man-made chemicals in the environment that are mostly aromatic compounds. This diagram illustrates combination patterns of reaction modules for biodegradation of aromatic compounds, consisting of three main types of ring dihydroxylation modules, followed by meta- or ortho-cleavage modules, together with an optional preprocessing module for converting methyl group to carboxyl group on the aromatic ring.

## Reactions
  trans-Cinnamate => cis-3-(3-Carboxyethenyl)-3,5-cyclohexadiene-1,2-diol. trans-Cinnamate + Oxygen + NADH + H+ <=> cis-3-(3-Carboxyethenyl)-3,5-cyclohexadiene-1,2-diol + NAD+ (R06783, EC 1.14.12.19). Catalysed by 3-phenylpropionate/trans-cinnamate dioxygenase ferredoxin reductase component: MLP_03520; 3-phenylpropionate/trans-cinnamate dioxygenase ferredoxin component: MLP_14510.
  cis,cis-Muconate <=> (S)-5-Oxo-2,5-dihydrofuran-2-acetate (R06989, EC 5.5.1.1). Catalysed by muconate cycloisomerase: catB (MLP_40790).
  3-Methyl-cis,cis-hexadienedioate <=> 3-Methylmuconolactone (R09229, EC 5.5.1.1). Catalysed by muconate cycloisomerase: catB.
  2-Carboxy-2,5-dihydro-5-oxofuran-2-acetate => 2-Oxo-2,3-dihydrofuran-5-acetate. 2-Carboxy-2,5-dihydro-5-oxofuran-2-acetate <=> 2-Oxo-2,3-dihydrofuran-5-acetate + CO2 (R03470, EC 4.1.1.44). Catalysed by 4-carboxymuconolactone decarboxylase: MLP_09890, MLP_32580.
  4-Hydroxybenzoate => 3,4-Dihydroxybenzoate. 4-Hydroxybenzoate + Oxygen + NADPH + H+ <=> 3,4-Dihydroxybenzoate + NADP+ + H2O (R01298, EC 1.14.13.2). Catalysed by p-hydroxybenzoate 3-monooxygenase: pobA (MLP_27010).
  epsilon-Caprolactone => 6-Hydroxyhexanoic acid. epsilon-Caprolactone + H2O <=> 6-Hydroxyhexanoic acid (R03751, EC 3.1.1.17). Catalysed by gluconolactonase: gnl (MLP_33370).
  Phenylpropanoate => cis-3-(Carboxy-ethyl)-3,5-cyclo-hexadiene-1,2-diol. Phenylpropanoate + Oxygen + NADH + H+ <=> cis-3-(Carboxy-ethyl)-3,5-cyclo-hexadiene-1,2-diol + NAD+ (R06782, EC 1.14.12.19). Catalysed by 3-phenylpropionate/trans-cinnamate dioxygenase ferredoxin reductase component: MLP_03520; 3-phenylpropionate/trans-cinnamate dioxygenase ferredoxin component: MLP_14510.
  1-Hydroxymethylnaphthalene => 1-Naphthaldehyde. 1-Hydroxymethylnaphthalene + NAD+ <=> 1-Naphthaldehyde + NADH + H+ (R06917, EC 1.1.1.1). Catalysed by alcohol dehydrogenase, propanol-preferring: MLP_22910, MLP_37980, adh (MLP_46910).
  (2-Naphthyl)methanol => 2-Naphthaldehyde. (2-Naphthyl)methanol + NAD+ <=> 2-Naphthaldehyde + NADH + H+ (R06927, EC 1.1.1.1). Catalysed by alcohol dehydrogenase, propanol-preferring: MLP_22910, MLP_37980, adh.
